Transport, periplasmatic in Escherichia coli 90 0091 (part 3 of 6)
Subsystem of AGORA2 Escherichia coli 90 0091, a genome-scale metabolic model of Escherichia coli 90 0091, version 2.01. It holds 1140 reactions.

reaction | equation | compartment | EC | gene rule | PMID
CVM1GLUCt2pp: Glucuronate transport in via proton symport cerivastatin-M1-glucuronide, periplasmatic | cerivastatin-M1-glucuronide [periplasm] + H+ [periplasm] → cerivastatin-M1-glucuronide [cytosol] + H+ [cytosol] | several | - | - | -
CVM23GLUCtex: cerivastatin-M23-glucuronide diffusion extracellular to periplasm | cerivastatin-M23-glucuronide [extracellular space] ⇌ cerivastatin-M23-glucuronide [periplasm] | several | - | - | -
CVM23GLUCt2pp: Glucuronate transport in via proton symport cerivastatin-M23-glucuronide, periplasmatic | cerivastatin-M23-glucuronide [periplasm] + H+ [periplasm] → cerivastatin-M23-glucuronide [cytosol] + H+ [cytosol] | several | - | - | -
CYNTtex: Cyanate diffusion extracellular to periplasm | Cyanate [extracellular space] ⇌ Cyanate [periplasm] | several | - | - | -
CYNTt2pp: Cyanate transport via proton symport, periplasmatic | Cyanate [periplasm] + H+ [periplasm] → Cyanate [cytosol] + H+ [cytosol] | several | - | - | -
CYTDtex: Cytidine diffusion extracellular to periplasm | Cytidine [extracellular space] ⇌ Cytidine [periplasm] | several | - | - | -
CYTDt2pp: cytidine transport in via proton symport, periplasmatic | Cytidine [periplasm] + H+ [periplasm] → Cytidine [cytosol] + H+ [cytosol] | several | - | - | -
CYTDt4pp: Cytidine Transport in via Sodium Symport, periplasmatic | Cytidine [periplasm] + Sodium [periplasm] → Cytidine [cytosol] + Sodium [cytosol] | several | - | - | -
CZPtex: Clonazepam diffusion extracellular to periplasm | Clonazepam [extracellular space] ⇌ Clonazepam [periplasm] | several | - | - | -
DAA_GLCtex: Deaminated Amiodarone Glucuronide (M14) diffusion extracellular to periplasm | Deaminated Amiodarone Glucuronide (M14) [extracellular space] ⇌ Deaminated Amiodarone Glucuronide (M14) [periplasm] | several | - | - | -
DAA_GLCt2pp: Glucuronate transport in via proton symport Deaminated Amiodarone Glucuronide (M14), periplasmatic | Deaminated Amiodarone Glucuronide (M14) [periplasm] + H+ [periplasm] → Deaminated Amiodarone Glucuronide (M14) [cytosol] + H+ [cytosol] | several | - | - | -
DAAtepp: beta-glucuronidase reaction product export Deaminated Amiodarone (M5), periplasmatic | Deaminated Amiodarone (M5) [cytosol] → Deaminated Amiodarone (M5) [periplasm] | several | - | - | -
DAAtex: Deaminated Amiodarone (M5) diffusion extracellular to periplasm | Deaminated Amiodarone (M5) [extracellular space] ⇌ Deaminated Amiodarone (M5) [periplasm] | several | - | - | -
DAD_2tex: 2-deoxyadenosine diffusion extracellular to periplasm | 2-deoxyadenosine [extracellular space] ⇌ 2-deoxyadenosine [periplasm] | several | - | - | -
DADNt2rpp: deoxyadenosine transport in via proton symport reversible, periplasmatic | 2-deoxyadenosine [periplasm] + H+ [periplasm] ⇌ 2-deoxyadenosine [cytosol] + H+ [cytosol] | several | - | - | -
DCF_GLCtex: Diclofenac Acyl Glucuronide diffusion extracellular to periplasm | Diclofenac Acyl Glucuronide [extracellular space] ⇌ Diclofenac Acyl Glucuronide [periplasm] | several | - | - | -
DCF_GLCt2pp: Glucuronate transport in via proton symport Diclofenac Acyl Glucuronide, periplasmatic | Diclofenac Acyl Glucuronide [periplasm] + H+ [periplasm] → Diclofenac Acyl Glucuronide [cytosol] + H+ [cytosol] | several | - | - | -
DCFtepp: beta-glucuronidase reaction product export Diclofenac, periplasmatic | Diclofenac [cytosol] → Diclofenac [periplasm] | several | - | - | -
DCFtex: Diclofenac diffusion extracellular to periplasm | Diclofenac [extracellular space] ⇌ Diclofenac [periplasm] | several | - | - | -
DCHACtex: deoxycholic acid diffusion extracellular to periplasm | deoxycholic acid [extracellular space] ⇌ deoxycholic acid [periplasm] | several | - | - | -
DCYTtex: Deoxycytidine diffusion extracellular to periplasm | Deoxycytidine [extracellular space] ⇌ Deoxycytidine [periplasm] | several | - | - | -
DCYTt2rpp: deoxycytidine transport in via proton symport reversible, periplasmatic | Deoxycytidine [periplasm] + H+ [periplasm] ⇌ Deoxycytidine [cytosol] + H+ [cytosol] | several | - | - | -
DDEA_GLCtex: Di-N-Desethylamiodarone Glucuronide Conjugate (DDEA_Glc)  diffusion extracellular to periplasm | Di-N-Desethylamiodarone Glucuronide Conjugate (DDEA_Glc) [extracellular space] ⇌ Di-N-Desethylamiodarone Glucuronide Conjugate (DDEA_Glc) [periplasm] | several | - | - | -
DDEA_GLCt2pp: Glucuronate transport in via proton symport Di-N-Desethylamiodarone Glucuronide Conjugate (DDEA_Glc), periplasmatic | Di-N-Desethylamiodarone Glucuronide Conjugate (DDEA_Glc) [periplasm] + H+ [periplasm] → Di-N-Desethylamiodarone Glucuronide Conjugate (DDEA_Glc) [cytosol] + H+ [cytosol] | several | - | - | -
DDEAtepp: beta-glucuronidase reaction product export Di-N-Desethylamiodarone (DDEA), periplasmatic | Di-N-Desethylamiodarone (DDEA) [cytosol] → Di-N-Desethylamiodarone (DDEA) [periplasm] | several | - | - | -
DDEAtex: Di-N-Desethylamiodarone (DDEA)  diffusion extracellular to periplasm | Di-N-Desethylamiodarone (DDEA) [extracellular space] ⇌ Di-N-Desethylamiodarone (DDEA) [periplasm] | several | - | - | -
DES_ASTZL_GLCtex: Desmethylastemozole Glucuronide diffusion extracellular to periplasm | Desmethylastemozole Glucuronide [extracellular space] ⇌ Desmethylastemozole Glucuronide [periplasm] | several | - | - | -
DES_ASTZL_GLCt2pp: Glucuronate transport in via proton symport Desmethylastemozole Glucuronide, periplasmatic | Desmethylastemozole Glucuronide [periplasm] + H+ [periplasm] → Desmethylastemozole Glucuronide [cytosol] + H+ [cytosol] | several | - | - | -
DES_ASTZLtepp: beta-glucuronidase reaction product export Desmethylastemizole, periplasmatic | Desmethylastemizole [cytosol] → Desmethylastemizole [periplasm] | several | - | - | -
DES_ASTZLtex: Desmethylastemizole diffusion extracellular to periplasm | Desmethylastemizole [extracellular space] ⇌ Desmethylastemizole [periplasm] | several | - | - | -
DFDCYTDtex: Gemcitabine diffusion extracellular to periplasm | Gemcitabine [extracellular space] ⇌ Gemcitabine [periplasm] | several | - | - | -
DFDCYTDDepp: Cytidine Deaminase (Gemcitabine), periplasmatic | Gemcitabine + H2O + H+ → 2,2-Difluorodeoxyuridine + Ammonium | periplasm | - | - | -
DFDURItex: 2,2-Difluorodeoxyuridine diffusion extracellular to periplasm | 2,2-Difluorodeoxyuridine [extracellular space] ⇌ 2,2-Difluorodeoxyuridine [periplasm] | several | - | - | -
DGCHOLtex: glycochenodeoxycholate diffusion extracellular to periplasm | glycochenodeoxycholate [extracellular space] ⇌ glycochenodeoxycholate [periplasm] | several | - | - | -
DGSNtex: Deoxyguanosine diffusion extracellular to periplasm | Deoxyguanosine [extracellular space] ⇌ Deoxyguanosine [periplasm] | several | - | - | -
DGSNt2pp: deoxyguanosine transport in via proton symport, periplasmatic | Deoxyguanosine [periplasm] + H+ [periplasm] → Deoxyguanosine [cytosol] + H+ [cytosol] | several | - | - | -
DHCINNMtex: 2,3-dihydroxicinnamic acid diffusion extracellular to periplasm | 2,3-dihydroxicinnamic acid [extracellular space] ⇌ 2,3-dihydroxicinnamic acid [periplasm] | several | - | - | -
DHCINNMt2rpp: 2,3-dihydroxicinnamic acid transport in via proton symport reversible, periplasmatic | 2,3-dihydroxicinnamic acid [periplasm] + H+ [periplasm] ⇌ 2,3-dihydroxicinnamic acid [cytosol] + H+ [cytosol] | several | - | - | -
DHPPPNtex: 3-(2,3-Dihydroxyphenyl)propanoate diffusion extracellular to periplasm | 3-(2,3-Dihydroxyphenyl)propanoate [extracellular space] ⇌ 3-(2,3-Dihydroxyphenyl)propanoate [periplasm] | several | - | - | -
DHPPPNt2rpp: 3-(2,3-Dihydroxyphenyl)propanoate transport in via proton symport reversible, periplasmatic | 3-(2,3-Dihydroxyphenyl)propanoate [periplasm] + H+ [periplasm] ⇌ 3-(2,3-Dihydroxyphenyl)propanoate [cytosol] + H+ [cytosol] | several | - | - | -
DIGOXIN_GLCtex: Digoxin 16-Glucuronide diffusion extracellular to periplasm | Digoxin 16-Glucuronide [extracellular space] ⇌ Digoxin 16-Glucuronide [periplasm] | several | - | - | -
DIGOXIN_GLCt2pp: Glucuronate transport in via proton symport Digoxin 16-Glucuronide, periplasmatic | Digoxin 16-Glucuronide [periplasm] + H+ [periplasm] → Digoxin 16-Glucuronide [cytosol] + H+ [cytosol] | several | - | - | -
DIGOXINtepp: beta-glucuronidase reaction product export Digoxin, periplasmatic | Digoxin [cytosol] → Digoxin [periplasm] | several | - | - | -
DIGOXINtex: Digoxin diffusion extracellular to periplasm | Digoxin [extracellular space] ⇌ Digoxin [periplasm] | several | - | - | -
DINtex: Deoxyinosine diffusion extracellular to periplasm | Deoxyinosine [extracellular space] ⇌ Deoxyinosine [periplasm] | several | - | - | -
DINSt2pp: deoxyinosine transport in via proton symport, periplasmatic | Deoxyinosine [periplasm] + H+ [periplasm] → Deoxyinosine [cytosol] + H+ [cytosol] | several | - | - | -
DLB_GLCtex: Deleobuvir Glucuronide diffusion extracellular to periplasm | Deleobuvir Glucuronide [extracellular space] ⇌ Deleobuvir Glucuronide [periplasm] | several | - | - | -
DLB_GLCt2pp: Glucuronate transport in via proton symport Deleobuvir Glucuronide, periplasmatic | Deleobuvir Glucuronide [periplasm] + H+ [periplasm] → Deleobuvir Glucuronide [cytosol] + H+ [cytosol] | several | - | - | -
DLBtepp: beta-glucuronidase reaction product export Deleobuvir, periplasmatic | Deleobuvir [cytosol] → Deleobuvir [periplasm] | several | - | - | -
DLBtex: Deleobuvir diffusion extracellular to periplasm | Deleobuvir [extracellular space] ⇌ Deleobuvir [periplasm] | several | - | - | -
DMAtex: Dimethylamine diffusion extracellular to periplasm | Dimethylamine [extracellular space] ⇌ Dimethylamine [periplasm] | several | - | - | -
DMAt2rpp: Dimethylamine transport via proton symport, reversible, periplasmatic | Dimethylamine [periplasm] + H+ [periplasm] ⇌ Dimethylamine [cytosol] + H+ [cytosol] | several | - | - | -
DMSOtex: Dimethyl sulfoxide diffusion extracellular to periplasm | Dimethyl sulfoxide [extracellular space] ⇌ Dimethyl sulfoxide [periplasm] | several | - | - | -
DMStex: Dimethyl sulfide diffusion extracellular to periplasm | Dimethyl sulfide [extracellular space] ⇌ Dimethyl sulfide [periplasm] | several | - | - | -
DNPZ_5DEStepp: beta-glucuronidase reaction product export 5-O-Desmethyl Donepezil, periplasmatic | 5-O-Desmethyl Donepezil [cytosol] → 5-O-Desmethyl Donepezil [periplasm] | several | - | - | -
DNPZ_5DEStex: 5-O-Desmethyl Donepezil diffusion extracellular to periplasm | 5-O-Desmethyl Donepezil [extracellular space] ⇌ 5-O-Desmethyl Donepezil [periplasm] | several | - | - | -
DNPZ_6DEStepp: beta-glucuronidase reaction product export 6-O-Desmethyldonepezil, periplasmatic | 6-O-Desmethyldonepezil [cytosol] → 6-O-Desmethyldonepezil [periplasm] | several | - | - | -
DNPZ_6DEStex: 6-O-Desmethyldonepezil diffusion extracellular to periplasm | 6-O-Desmethyldonepezil [extracellular space] ⇌ 6-O-Desmethyldonepezil [periplasm] | several | - | - | -
DNPZ_M11tex: Donepezil Metabolite M11 diffusion extracellular to periplasm | Donepezil Metabolite M11 [extracellular space] ⇌ Donepezil Metabolite M11 [periplasm] | several | - | - | -
DNPZ_M11t2pp: Glucuronate transport in via proton symport Donepezil Metabolite M11, periplasmatic | Donepezil Metabolite M11 [periplasm] + H+ [periplasm] → Donepezil Metabolite M11 [cytosol] + H+ [cytosol] | several | - | - | -
DNPZ_M12tex: Donepezil Metabolite M12 diffusion extracellular to periplasm | Donepezil Metabolite M12 [extracellular space] ⇌ Donepezil Metabolite M12 [periplasm] | several | - | - | -
DNPZ_M12t2pp: Glucuronate transport in via proton symport Donepezil Metabolite M12, periplasmatic | Donepezil Metabolite M12 [periplasm] + H+ [periplasm] → Donepezil Metabolite M12 [cytosol] + H+ [cytosol] | several | - | - | -
DNPZ_M13tex: Donepezil Metabolite M13 diffusion extracellular to periplasm | Donepezil Metabolite M13 [extracellular space] ⇌ Donepezil Metabolite M13 [periplasm] | several | - | - | -
DNPZ_M13t2pp: Glucuronate transport in via proton symport Donepezil Metabolite M13, periplasmatic | Donepezil Metabolite M13 [periplasm] + H+ [periplasm] → Donepezil Metabolite M13 [cytosol] + H+ [cytosol] | several | - | - | -
DNPZ_M14tex: Donepezil Metabolite M14 diffusion extracellular to periplasm | Donepezil Metabolite M14 [extracellular space] ⇌ Donepezil Metabolite M14 [periplasm] | several | - | - | -
DNPZ_M14t2pp: Glucuronate transport in via proton symport Donepezil Metabolite M14, periplasmatic | Donepezil Metabolite M14 [periplasm] + H+ [periplasm] → Donepezil Metabolite M14 [cytosol] + H+ [cytosol] | several | - | - | -
DNPZ_M9tepp: beta-glucuronidase reaction product export Donepezil Metabolite M9, periplasmatic | Donepezil Metabolite M9 [cytosol] → Donepezil Metabolite M9 [periplasm] | several | - | - | -
DNPZ_M9tex: Donepezil Metabolite M9 diffusion extracellular to periplasm | Donepezil Metabolite M9 [extracellular space] ⇌ Donepezil Metabolite M9 [periplasm] | several | - | - | -
DOH_ETR_GLCtex: Etravarine Dihydroxylated Glucuronide diffusion extracellular to periplasm | Etravarine Dihydroxylated Glucuronide [extracellular space] ⇌ Etravarine Dihydroxylated Glucuronide [periplasm] | several | - | - | -
DOH_ETR_GLCt2pp: Glucuronate transport in via proton symport Etravarine Dihydroxylated Glucuronide, periplasmatic | Etravarine Dihydroxylated Glucuronide [periplasm] + H+ [periplasm] → Etravarine Dihydroxylated Glucuronide [cytosol] + H+ [cytosol] | several | - | - | -
DOH_ETRtepp: beta-glucuronidase reaction product export Etravarine Dihydroxylated (M4  M5  M6), periplasmatic | Etravarine Dihydroxylated (M4, M5, M6) [cytosol] → Etravarine Dihydroxylated (M4, M5, M6) [periplasm] | several | - | - | -
DOH_ETRtex: Etravarine Dihydroxylated (M4, M5, M6) diffusion extracellular to periplasm | Etravarine Dihydroxylated (M4, M5, M6) [extracellular space] ⇌ Etravarine Dihydroxylated (M4, M5, M6) [periplasm] | several | - | - | -
DOH_VCZ_GLCtex: Dihydroxyvoriconazole Glucuronide diffusion extracellular to periplasm | Dihydroxyvoriconazole Glucuronide [extracellular space] ⇌ Dihydroxyvoriconazole Glucuronide [periplasm] | several | - | - | -
DOH_VCZ_GLCt2pp: Glucuronate transport in via proton symport Dihydroxyvoriconazole Glucuronide, periplasmatic | Dihydroxyvoriconazole Glucuronide [periplasm] + H+ [periplasm] → Dihydroxyvoriconazole Glucuronide [cytosol] + H+ [cytosol] | several | - | - | -
DOH_VCZtepp: beta-glucuronidase reaction product export Dihydroxyvoriconazole, periplasmatic | Dihydroxyvoriconazole [cytosol] → Dihydroxyvoriconazole [periplasm] | several | - | - | -
DOH_VCZtex: Dihydroxyvoriconazole diffusion extracellular to periplasm | Dihydroxyvoriconazole [extracellular space] ⇌ Dihydroxyvoriconazole [periplasm] | several | - | - | -
DRIBtex: 2-deoxy-D-ribose diffusion extracellular to periplasm | 2-deoxy-D-ribose [extracellular space] ⇌ 2-deoxy-D-ribose [periplasm] | several | - | - | -
DRIBabcpp: Deoxyribose transport via ABC system, periplasmatic | ATP [cytosol] + 2-deoxy-D-ribose [periplasm] + H2O [cytosol] → ADP [cytosol] + 2-deoxy-D-ribose [cytosol] + H+ [cytosol] + phosphate [cytosol] | several | - | - | -
DURItex: Deoxyuridine diffusion extracellular to periplasm | Deoxyuridine [extracellular space] ⇌ Deoxyuridine [periplasm] | several | - | - | -
DURIt2pp: deoxyuridine transport in via proton symport, periplasmatic | Deoxyuridine [periplasm] + H+ [periplasm] → Deoxyuridine [cytosol] + H+ [cytosol] | several | - | - | -
DXO_GLCtex: Dextrorphan O-Glucuronide diffusion extracellular to periplasm | Dextrorphan O-Glucuronide [extracellular space] ⇌ Dextrorphan O-Glucuronide [periplasm] | several | - | - | -
DXO_GLCt2pp: Glucuronate transport in via proton symport Dextrorphan O-Glucuronide, periplasmatic | Dextrorphan O-Glucuronide [periplasm] + H+ [periplasm] → Dextrorphan O-Glucuronide [cytosol] + H+ [cytosol] | several | - | - | -
DXOtepp: beta-glucuronidase reaction product export Dextrorphan, periplasmatic | Dextrorphan [cytosol] → Dextrorphan [periplasm] | several | - | - | -
DXOtex: Dextrorphan diffusion extracellular to periplasm | Dextrorphan [extracellular space] ⇌ Dextrorphan [periplasm] | several | - | - | -
EFV_GLCtex: Efavirenz Glucuronide diffusion extracellular to periplasm | Efavirenz Glucuronide [extracellular space] ⇌ Efavirenz Glucuronide [periplasm] | several | - | - | -
EFV_GLCt2pp: Glucuronate transport in via proton symport Efavirenz Glucuronide, periplasmatic | Efavirenz Glucuronide [periplasm] + H+ [periplasm] → Efavirenz Glucuronide [cytosol] + H+ [cytosol] | several | - | - | -
EFVtepp: beta-glucuronidase reaction product export Efavirenz, periplasmatic | Efavirenz [cytosol] → Efavirenz [periplasm] | several | - | - | -
EFVtex: Efavirenz diffusion extracellular to periplasm | Efavirenz [extracellular space] ⇌ Efavirenz [periplasm] | several | - | - | -
ELTR_GLCtex: Eltrombopag Glucuronide (M2) diffusion extracellular to periplasm | Eltrombopag Glucuronide (M2) [extracellular space] ⇌ Eltrombopag Glucuronide (M2) [periplasm] | several | - | - | -
ELTR_GLCt2pp: Glucuronate transport in via proton symport Eltrombopag Glucuronide (M2), periplasmatic | Eltrombopag Glucuronide (M2) [periplasm] + H+ [periplasm] → Eltrombopag Glucuronide (M2) [cytosol] + H+ [cytosol] | several | - | - | -
ELTR_M3tex: Eltrombopag M3 (Glucuronide Conjugate) diffusion extracellular to periplasm | Eltrombopag M3 (Glucuronide Conjugate) [extracellular space] ⇌ Eltrombopag M3 (Glucuronide Conjugate) [periplasm] | several | - | - | -
ELTR_M3t2pp: Glucuronate transport in via proton symport Eltrombopag M3 (Glucuronide Conjugate), periplasmatic | Eltrombopag M3 (Glucuronide Conjugate) [periplasm] + H+ [periplasm] → Eltrombopag M3 (Glucuronide Conjugate) [cytosol] + H+ [cytosol] | several | - | - | -
ELTR_M4tex: Eltrombopag M4 (Glucuronide Conjugate) diffusion extracellular to periplasm | Eltrombopag M4 (Glucuronide Conjugate) [extracellular space] ⇌ Eltrombopag M4 (Glucuronide Conjugate) [periplasm] | several | - | - | -
ELTR_M4t2pp: Glucuronate transport in via proton symport Eltrombopag M4 (Glucuronide Conjugate), periplasmatic | Eltrombopag M4 (Glucuronide Conjugate) [periplasm] + H+ [periplasm] → Eltrombopag M4 (Glucuronide Conjugate) [cytosol] + H+ [cytosol] | several | - | - | -
ELTRtepp: beta-glucuronidase reaction product export Eltrombopag, periplasmatic | Eltrombopag [cytosol] → Eltrombopag [periplasm] | several | - | - | -
ELTRtex: Eltrombopag diffusion extracellular to periplasm | Eltrombopag [extracellular space] ⇌ Eltrombopag [periplasm] | several | - | - | -
ESTRADIOLGLCtex: 17beta-estradiol 3-glucosiduronic acid diffusion extracellular to periplasm | 17beta-estradiol 3-glucosiduronic acid [extracellular space] ⇌ 17beta-estradiol 3-glucosiduronic acid [periplasm] | several | - | - | -
ESTRADIOLGLCt2ipp: Glucuronate transport in via proton symport estradiol-17-glucuronide, periplasmatic | 17beta-estradiol 3-glucosiduronic acid [periplasm] + H+ [periplasm] → 17beta-estradiol 3-glucosiduronic acid [cytosol] + H+ [cytosol] | several | - | - | -
ESTRADIOLtepp: beta-glucuronidase reaction product export estradiol, periplasmatic | Estradiol c [cytosol] → Estradiol c [periplasm] | several | - | - | -
ESTRADIOLtex: estradiol diffusion extracellular to periplasm | Estradiol c [extracellular space] ⇌ Estradiol c [periplasm] | several | - | - | -
ESTRIOLGLCtex: 16-Glucuronide-estriol diffusion extracellular to periplasm | 16-Glucuronide-estriol [extracellular space] ⇌ 16-Glucuronide-estriol [periplasm] | several | - | - | -
ESTRIOLGLCt2pp: Glucuronate transport in via proton symport estriol-16-glucuronide, periplasmatic | 16-Glucuronide-estriol [periplasm] + H+ [periplasm] → 16-Glucuronide-estriol [cytosol] + H+ [cytosol] | several | - | - | -
ESTRIOLtepp: beta-glucuronidase reaction product export estriol, periplasmatic | Estriol c [cytosol] → Estriol c [periplasm] | several | - | - | -
ESTRIOLtex: estriol diffusion extracellular to periplasm | Estriol c [extracellular space] ⇌ Estriol c [periplasm] | several | - | - | -
ESTRONEGLCtex: estrone 3-glucosiduronic acid diffusion extracellular to periplasm | estrone 3-glucosiduronic acid [extracellular space] ⇌ estrone 3-glucosiduronic acid [periplasm] | several | - | - | -
ESTRONEGLCt2pp: Glucuronate transport in via proton symport Estrone-3-glucuronide, periplasmatic | estrone 3-glucosiduronic acid [periplasm] + H+ [periplasm] → estrone 3-glucosiduronic acid [cytosol] + H+ [cytosol] | several | - | - | -
ESTRONEtex: estrone diffusion extracellular to periplasm | Estrone cytosol [extracellular space] ⇌ Estrone cytosol [periplasm] | several | - | - | -
ESTRONEtpp: beta-glucuronidase reaction product export estrone, periplasmatic | Estrone cytosol [cytosol] → Estrone cytosol [periplasm] | several | - | - | -
ETHAtex: etha[c] diffusion extracellular to periplasm | Ethanolamine [extracellular space] ⇌ Ethanolamine [periplasm] | several | - | - | -
ETHAt2pp: Ethanolamine transport in via proton symport, periplasmatic | Ethanolamine [periplasm] + H+ [periplasm] → Ethanolamine [cytosol] + H+ [cytosol] | several | - | - | -
ETHSO3tex: ethanesulfonate diffusion extracellular to periplasm | ethanesulfonate [extracellular space] ⇌ ethanesulfonate [periplasm] | several | - | - | -
ETHSO3abcpp: ethanesulfonate transport via ABC system, periplasmatic | ATP [cytosol] + ethanesulfonate [periplasm] + H2O [cytosol] → ADP [cytosol] + ethanesulfonate [cytosol] + H+ [cytosol] + phosphate [cytosol] | several | - | - | -
ETOHtex: ethanol diffusion extracellular to periplasm | Ethanol [extracellular space] ⇌ Ethanol [periplasm] | several | - | - | -
ETOHt2rpp: ethanol reversible transport via proton symport, periplasmatic | Ethanol [periplasm] + H+ [periplasm] ⇌ Ethanol [cytosol] + H+ [cytosol] | several | - | - | -
EZTMB_GLCtex: Ezetimibe Glucuronide diffusion extracellular to periplasm | Ezetimibe Glucuronide [extracellular space] ⇌ Ezetimibe Glucuronide [periplasm] | several | - | - | -
EZTMB_GLCt2pp: Glucuronate transport in via proton symport Ezetimibe Glucuronide, periplasmatic | Ezetimibe Glucuronide [periplasm] + H+ [periplasm] → Ezetimibe Glucuronide [cytosol] + H+ [cytosol] | several | - | - | -
EZTMBtepp: beta-glucuronidase reaction product export Ezetimibe, periplasmatic | Ezetimibe [cytosol] → Ezetimibe [periplasm] | several | - | - | -
EZTMBtex: Ezetimibe diffusion extracellular to periplasm | Ezetimibe [extracellular space] ⇌ Ezetimibe [periplasm] | several | - | - | -
FALDtex: formaldehyde diffusion extracellular to periplasm | formaldehyde [extracellular space] ⇌ formaldehyde [periplasm] | several | - | - | -
r1421pp: Free Diffusion, periplasmatic | formaldehyde [periplasm] ⇌ formaldehyde [cytosol] | several | - | - | -
FCSNtex: 5-Fluorocytosine diffusion extracellular to periplasm | 5-Fluorocytosine [extracellular space] ⇌ 5-Fluorocytosine [periplasm] | several | - | - | -
FCSNtpp: 5-fluorocytosine transport via Faciliated Diffusion, periplasmatic | 5-Fluorocytosine [periplasm] ⇌ 5-Fluorocytosine [cytosol] | several | - | - | -
FE2tex: Fe2+ diffusion extracellular to periplasm | Fe2+ [extracellular space] ⇌ Fe2+ [periplasm] | several | - | - | -
FE2abcpp: iron (II) transport via ABC system, periplasmatic | ATP [cytosol] + Fe2+ [periplasm] + H2O [cytosol] → ADP [cytosol] + Fe2+ [cytosol] + H+ [cytosol] + phosphate [cytosol] | several | - | - | -
FE3tex: Fe3+ diffusion extracellular to periplasm | Fe3+ [extracellular space] ⇌ Fe3+ [periplasm] | several | - | - | -
FE3abcpp: iron (III) transport via ABC system, periplasmatic | ATP [cytosol] + Fe3+ [periplasm] + H2O [cytosol] → ADP [cytosol] + Fe3+ [cytosol] + H+ [cytosol] + phosphate [cytosol] | several | 3.6.3.30 | - | -
FE3t4pp: iron III transport, periplasmatic | Fe3+ [periplasm] → Fe3+ [cytosol] | several | - | - | -
FECRMtex: Ferrichrome diffusion extracellular to periplasm | Ferrichrome [extracellular space] ⇌ Ferrichrome [periplasm] | several | - | - | -
FECRMabcpp: Ferrichrome transport via ABC module, periplasmatic | ATP [cytosol] + Ferrichrome [periplasm] + H2O [cytosol] → ADP [cytosol] + Ferrichrome [cytosol] + H+ [cytosol] + phosphate [cytosol] | several | 3.6.3.34 | - | -
FOLtepp: Folate secretion, periplasmatic | Folate [cytosol] → Folate [periplasm] | several | - | - | -
FOLtex: Folate diffusion extracellular to periplasm | Folate [extracellular space] ⇌ Folate [periplasm] | several | - | - | -
FORtex: Formate diffusion extracellular to periplasm | Formate [extracellular space] ⇌ Formate [periplasm] | several | - | - | -
FORt2rpp: formate transport in via proton symport, periplasmatic | Formate [periplasm] + H+ [periplasm] ⇌ Formate [cytosol] + H+ [cytosol] | several | - | - | -
FRUURtex: D-Fructuronate diffusion extracellular to periplasm | D-Fructuronate [extracellular space] ⇌ D-Fructuronate [periplasm] | several | - | - | -
FRUURt2rpp: D-fructuronate transport via proton symport, reversible, periplasmatic | D-Fructuronate [periplasm] + H+ [periplasm] ⇌ D-Fructuronate [cytosol] + H+ [cytosol] | several | - | - | -
FRUtex: D-Fructose diffusion extracellular to periplasm | D-Fructose [extracellular space] ⇌ D-Fructose [periplasm] | several | - | - | -
FRUptspp: D-fructose transport via PEP:Pyr PTS, periplasmatic | D-Fructose [periplasm] + Phosphoenolpyruvate [cytosol] → D-Fructose 1-phosphate [cytosol] + Pyruvate [cytosol] | several | - | - | -
FUC1P_Ltex: L-Fucose 1-phosphate diffusion extracellular to periplasm | L-Fucose 1-phosphate [extracellular space] ⇌ L-Fucose 1-phosphate [periplasm] | several | - | - | -
F1PPtpp: Fucose 1-phosphate transport via phosphate antiport, periplasmatic | L-Fucose 1-phosphate [periplasm] + 2 phosphate [cytosol] ⇌ L-Fucose 1-phosphate [cytosol] + 2 phosphate [periplasm] | several | - | - | -
FUMtex: Fumarate diffusion extracellular to periplasm | Fumarate [extracellular space] ⇌ Fumarate [periplasm] | several | - | - | -
FUMt2_2pp: Fumarate transport via proton symport (2 H), periplasmatic | Fumarate [periplasm] + 2 H+ [periplasm] → Fumarate [cytosol] + 2 H+ [cytosol] | several | - | - | -
FUMtpp: Fumarate transport via diffusion, periplasmatic | Fumarate [cytosol] ⇌ Fumarate [periplasm] | several | - | - | -
FUMt2pp: fumarate irreversible transport via symport, periplasmatic | Fumarate [periplasm] + H+ [periplasm] → Fumarate [cytosol] + H+ [cytosol] | several | - | - | -
FVSGLUCtex: fluvstatin-glucuronide diffusion extracellular to periplasm | fluvstatin-glucuronide [extracellular space] ⇌ fluvstatin-glucuronide [periplasm] | several | - | - | -
FVSGLUCt2pp: Glucuronate transport in via proton symport fluvstatin-glucuronide, periplasmatic | fluvstatin-glucuronide [periplasm] + H+ [periplasm] → fluvstatin-glucuronide [cytosol] + H+ [cytosol] | several | - | - | -
FVSTETGLUtex: des-isopropyl-dihydro-fluvastatin-tetranor-glucuronide diffusion extracellular to periplasm | des-isopropyl-dihydro-fluvastatin-tetranor-glucuronide [extracellular space] ⇌ des-isopropyl-dihydro-fluvastatin-tetranor-glucuronide [periplasm] | several | - | - | -
FVSTETGLUt2pp: Glucuronate transport in via proton symport des-isopropyl-dihydro-fluvastatin-tetranor-glucuronide, periplasmatic | des-isopropyl-dihydro-fluvastatin-tetranor-glucuronide [periplasm] + H+ [periplasm] → des-isopropyl-dihydro-fluvastatin-tetranor-glucuronide [cytosol] + H+ [cytosol] | several | - | - | -
FVSTETtepp: beta-glucuronidase reaction product export des-isopropyl-dihydro-fluvastatin-tetranor, periplasmatic | des-isopropyl-dihydro-fluvastatin-tetranor [cytosol] → des-isopropyl-dihydro-fluvastatin-tetranor [periplasm] | several | - | - | -
FVSTETtex: des-isopropyl-dihydro-fluvastatin-tetranor diffusion extracellular to periplasm | des-isopropyl-dihydro-fluvastatin-tetranor [extracellular space] ⇌ des-isopropyl-dihydro-fluvastatin-tetranor [periplasm] | several | - | - | -
FVStepp: beta-glucuronidase reaction product export fluvastatin, periplasmatic | fluvastatin [cytosol] → fluvastatin [periplasm] | several | - | - | -
FVStex: fluvastatin diffusion extracellular to periplasm | fluvastatin [extracellular space] ⇌ fluvastatin [periplasm] | several | - | - | -
G6Ptex: D-Glucose 6-phosphate diffusion extracellular to periplasm | D-Glucose 6-phosphate [extracellular space] ⇌ D-Glucose 6-phosphate [periplasm] | several | - | - | -
G6Pt6_2pp: Glucose-6-phosphate transport via phosphate antiport, periplasmatic | D-Glucose 6-phosphate [periplasm] + 2 phosphate [cytosol] → D-Glucose 6-phosphate [cytosol] + 2 phosphate [periplasm] | several | - | - | -
GALCTN_Dtex: D-Galactonate diffusion extracellular to periplasm | D-Galactonate [extracellular space] ⇌ D-Galactonate [periplasm] | several | - | - | -
GALCTNt2rpp: D-galactonate transport via proton symport, reversible, periplasmatic | D-Galactonate [periplasm] + H+ [periplasm] ⇌ D-Galactonate [cytosol] + H+ [cytosol] | several | - | - | -
GALCT_Dtex: D-Galactarate diffusion extracellular to periplasm | D-Galactarate [extracellular space] ⇌ D-Galactarate [periplasm] | several | - | - | -
GALACtpp: galactarate transport in via proton symport, periplasmatic | D-Galactarate [periplasm] + H+ [periplasm] ⇌ D-Galactarate [cytosol] + H+ [cytosol] | several | - | - | -
GALTtex: galactitol diffusion extracellular to periplasm | galactitol [extracellular space] ⇌ galactitol [periplasm] | several | - | - | -
GALTptspp: Galactitol transport via PEP:Pyr PTS, periplasmatic | galactitol [periplasm] + Phosphoenolpyruvate [cytosol] → Galactitol 1-phosphate [cytosol] + Pyruvate [cytosol] | several | - | - | -
GALURt2rpp: galacturonate transport in via proton symport, periplasmatic | D-Galacturonate [cytosol] + H+ [cytosol] ⇌ D-Galacturonate [periplasm] + H+ [periplasm] | several | - | - | -
GALURtex: D-Galacturonate diffusion extracellular to periplasm | D-Galacturonate [extracellular space] ⇌ D-Galacturonate [periplasm] | several | - | - | -
GALtex: D-Galactose diffusion extracellular to periplasm | D-Galactose [extracellular space] ⇌ D-Galactose [periplasm] | several | - | - | -
GALabcpp: D-galactose transport via ABC system, periplasmatic | ATP [cytosol] + D-Galactose [periplasm] + H2O [cytosol] → ADP [cytosol] + D-Galactose [cytosol] + H+ [cytosol] + phosphate [cytosol] | several | 3.6.3.17 | - | -
GALt1rpp: Galactose Transport (Uniport), periplasmatic | D-Galactose [periplasm] ⇌ D-Galactose [cytosol] | several | - | - | -
GALt2_2ipp: D-Galactose Transport via Proton Symport, periplasmatic | D-Galactose [periplasm] + 2 H+ [periplasm] → D-Galactose [cytosol] + 2 H+ [cytosol] | several | - | - | -
GAMtex: D-Glucosamine diffusion extracellular to periplasm | D-Glucosamine [extracellular space] ⇌ D-Glucosamine [periplasm] | several | - | - | -
GAMptspp: D-glucosamine transport via PEP:Pyr PTS, periplasmatic | D-Glucosamine [periplasm] + Phosphoenolpyruvate [cytosol] → D-Glucosamine 6-phosphate [cytosol] + Pyruvate [cytosol] | several | - | - | -
GBBTNtpp: gamma-butyrobetaine transport, periplasmatic | gamma-butyrobetaine [cytosol] → gamma-butyrobetaine [periplasm] | several | - | - | -
GCHOLAtex: Glycocholate diffusion extracellular to periplasm | glycocholate [extracellular space] ⇌ glycocholate [periplasm] | several | - | - | -
GLC3MEACPtex: glucuronide-conjugate of 3-methoxy-acetaminophen diffusion extracellular to periplasm | glucuronide-conjugate of 3-methoxy-acetaminophen [extracellular space] ⇌ glucuronide-conjugate of 3-methoxy-acetaminophen [periplasm] | several | - | - | -
GLC3MEACPt2pp: Glucuronate transport in via proton symport glucuronide-conjugate of 3-methoxy-acetaminophen, periplasmatic | glucuronide-conjugate of 3-methoxy-acetaminophen [periplasm] + H+ [periplasm] → glucuronide-conjugate of 3-methoxy-acetaminophen [cytosol] + H+ [cytosol] | several | - | - | -
GLCNtex: D-gluconate diffusion extracellular to periplasm | D-gluconate [extracellular space] ⇌ D-gluconate [periplasm] | several | - | - | -
GLCNt2rpp: D-gluconate transport via proton symport, reversible, periplasmatic | D-gluconate [periplasm] + H+ [periplasm] ⇌ D-gluconate [cytosol] + H+ [cytosol] | several | - | - | -
GLCRtex: D-glucarate(2-) diffusion extracellular to periplasm | D-glucarate(2-) [extracellular space] ⇌ D-glucarate(2-) [periplasm] | several | - | - | -
GLCRt2pp: glucarate transport in via proton symport, periplasmatic | D-glucarate(2-) [periplasm] + H+ [periplasm] ⇌ D-glucarate(2-) [cytosol] + H+ [cytosol] | several | - | - | -
GLCURtex: D-glucuronate diffusion extracellular to periplasm | D-glucuronate [extracellular space] ⇌ D-glucuronate [periplasm] | several | - | - | -
GLCURt2rpp: glucuronate transport in via proton symport, periplasmatic | D-glucuronate [periplasm] + H+ [periplasm] ⇌ D-glucuronate [cytosol] + H+ [cytosol] | several | - | - | -
GLC_Dtex: D-glucose diffusion extracellular to periplasm | D-glucose [extracellular space] ⇌ D-glucose [periplasm] | several | - | - | -
GLCabcpp: D-glucose transport via ABC system, periplasmatic | ATP [cytosol] + D-glucose [periplasm] + H2O [cytosol] → ADP [cytosol] + D-glucose [cytosol] + H+ [cytosol] + phosphate [cytosol] | several | 3.6.3.17 | - | -
GLCptspp: D-glucose transport via PEP:Pyr PTS, periplasmatic | D-glucose [periplasm] + Phosphoenolpyruvate [cytosol] → D-Glucose 6-phosphate [cytosol] + Pyruvate [cytosol] | several | - | - | -
GLN_Ltex: L-glutamine diffusion extracellular to periplasm | L-glutamine [extracellular space] ⇌ L-glutamine [periplasm] | several | - | - | -
GLNabcpp: L-glutamine transport via ABC system, periplasmatic | ATP [cytosol] + L-glutamine [periplasm] + H2O [cytosol] → ADP [cytosol] + L-glutamine [cytosol] + H+ [cytosol] + phosphate [cytosol] | several | 3.6.3.21 | - | -
GLNt2rpp: L-glutamine reversible transport via proton symport, periplasmatic | L-glutamine [periplasm] + H+ [periplasm] ⇌ L-glutamine [cytosol] + H+ [cytosol] | several | - | - | -
GLTMN_GLCtex: Galantamine Glucuronide diffusion extracellular to periplasm | Galantamine Glucuronide [extracellular space] ⇌ Galantamine Glucuronide [periplasm] | several | - | - | -
GLTMN_GLCt2pp: Glucuronate transport in via proton symport Galantamine Glucuronide, periplasmatic | Galantamine Glucuronide [periplasm] + H+ [periplasm] → Galantamine Glucuronide [cytosol] + H+ [cytosol] | several | - | - | -
GLTMNtepp: beta-glucuronidase reaction product export Galantamine, periplasmatic | Galantamine [cytosol] → Galantamine [periplasm] | several | - | - | -
GLTMNtex: Galantamine diffusion extracellular to periplasm | Galantamine [extracellular space] ⇌ Galantamine [periplasm] | several | - | - | -
GLU_Ltex: L-glutamate diffusion extracellular to periplasm | L-glutamate [extracellular space] ⇌ L-glutamate [periplasm] | several | - | - | -
GLUabcpp: L-glutamate transport via ABC system, periplasmatic | ATP [cytosol] + L-glutamate [periplasm] + H2O [cytosol] → ADP [cytosol] + L-glutamate [cytosol] + H+ [cytosol] + phosphate [cytosol] | several | 3.6.3.21 | - | -
GLUt2pp: L-glutamate transport in via proton symport, periplasmatic | L-glutamate [periplasm] + H+ [periplasm] → L-glutamate [cytosol] + H+ [cytosol] | several | - | - | -
r1144pp: Major Facilitator (Mfs) Tcdb:2.A.18.6.3, periplasmatic | L-glutamate [periplasm] + Sodium [periplasm] → L-glutamate [cytosol] + Sodium [cytosol] | several | - | - | -
GLYASNtex: Glycyl-L-asparagine diffusion extracellular to periplasm | Glycyl-L-asparagine [extracellular space] ⇌ Glycyl-L-asparagine [periplasm] | several | - | - | -
GLYASNabcpp: Glycyl-L-asparagine transport via ABC system, periplasmatic | ATP [cytosol] + Glycyl-L-asparagine [periplasm] + H2O [cytosol] → ADP [cytosol] + Glycyl-L-asparagine [cytosol] + H+ [cytosol] + phosphate [cytosol] | several | - | - | -
GLYASPtex: Glycyl-L-aspartate diffusion extracellular to periplasm | Glycyl-L-aspartate [extracellular space] ⇌ Glycyl-L-aspartate [periplasm] | several | - | - | -
GLYASPabcpp: Glycyl-L-aspartate transport via ABC system, periplasmatic | ATP [cytosol] + Glycyl-L-aspartate [periplasm] + H2O [cytosol] → ADP [cytosol] + Glycyl-L-aspartate [cytosol] + H+ [cytosol] + phosphate [cytosol] | several | - | - | -